A KEGG organism pathway
Organism: Pseudomonas alvandae B21-020 (Prokaryotes > Bacteria > other Gammaproteobacteria > Pseudomonas)
Projected from a reference pathway through KEGG orthologs, so not all of it need apply to this organism.

## Reactions
Chloroacetic acid => Glycolate. Chloroacetic acid + H2O <=> Glycolate + Hydrochloric acid (R05287, EC 3.8.1.2, 3.8.1.3). Catalysed by 2-haloacid dehalogenase: LOY40_15290; haloacetate dehalogenase: LOY40_16605.

The pathway described above: Chlorocyclohexane and chlorobenzene degradation - Pseudomonas alvandae B21-020
KEGG pathway pcas00361
Class: Metabolism > Xenobiotics biodegradation and metabolism
